Reactions with no subsystem in an organism or community that the file does not name (part 6 of 7)
Subsystem of Model Exported from COBRA Toolbox (pwendering/COMMIT), a genome-scale metabolic model of an organism or community that the file does not name. It holds 1589 reactions and 803 genes.

1130. MNXR101273_c
   L-Lactate + Ubiquinone-8 -> Ubiquinol-8 + Pyruvate  (cytosol)
   Genes: Soil802|Soil802.peg.1324 or Soil802|Soil802.peg.3618 or (Soil802|Soil802.peg.3313 and Soil802|Soil802.peg.3314 and Soil802|Soil802.peg.3315)

1131. MNXR101275_c
   L-Lactate + Menaquinone 8 -> Menaquinol 8 + Pyruvate  (cytosol)
   Genes: Soil802|Soil802.peg.1324 or Soil802|Soil802.peg.3618 or (Soil802|Soil802.peg.3313 and Soil802|Soil802.peg.3314 and Soil802|Soil802.peg.3315)

1132. MNXR103400_c
   Iminoaspartate + Dihydroxyacetone phosphate -> 2 H2O + Quinolinate + Phosphate  (cytosol)
   Genes: Soil802|Soil802.peg.171

1133. MNXR116178_c
   O2 + L-Aspartate + Dihydroxyacetone phosphate -> H+ + 2 H2O + Hydrogen peroxide + Quinolinate + Phosphate  (cytosol)
   Genes: Soil802|Soil802.peg.171

1134. MNXR99876_c
   H+ + NADH + Dihydroxyacetone phosphate -> Glycerol 3-phosphate + NAD+  (cytosol)
   Genes: Soil802|Soil802.peg.2022

1135. MNXR120583_c
   Myristoyl ACP + Glycerol 3-phosphate -> 1 tetradecanoyl sn glycerol 3 phosphate + Acyl carrier protein  (cytosol)
   Genes: Soil802|Soil802.peg.2243

1136. MNXR135843_c
   H2O + 1 tetradecanoyl sn glycerol 3 phosphate <-> H+ + Myristic acid + Glycerol 3-phosphate  (cytosol)
   Genes: Soil802|Soil802.peg.764

1137. MNXR126663_c
   CoA + ATP + Myristic acid -> H+ + Diphosphate + AMP + Tetradecanoyl-CoA (n-C14:0CoA)  (cytosol)
   Genes: Soil802|Soil802.peg.3407 or Soil802|Soil802.peg.1276 or Soil802|Soil802.peg.2172 or Soil802|Soil802.peg.1544 or Soil802|Soil802.peg.3723 or Soil802|Soil802.peg.201 or Soil802|Soil802.peg.1069

1138. MNXR126823_c
   Tetradecanoyl-CoA (n-C14:0CoA) + Glycerol 3-phosphate -> CoA + 1 tetradecanoyl sn glycerol 3 phosphate  (cytosol)
   Genes: Soil802|Soil802.peg.2243

1139. MNXR117985_c
   3 Acetoacetyl-ACP + ATP + Myristic acid -> Diphosphate + AMP + 2 Myristoyl ACP  (cytosol)
   Genes: Soil802|Soil802.peg.201

1140. MNXR109257_c
   Malonyl-[acyl-carrier protein] + Myristoyl ACP -> CO2 + 3-Oxohexadecanoyl-[acyl-carrier protein] + Acyl carrier protein  (cytosol)
   Genes: Soil802|Soil802.peg.3047 and Soil802|Soil802.peg.3049

1141. MNXR94946_c
   H+ + 3-Oxohexadecanoyl-[acyl-carrier protein] + NADPH <-> R-3-hydroxypalmitoyl-[acyl-carrier protein] + NADP+  (cytosol)
   Genes: Soil802|Soil802.peg.2633 or Soil802|Soil802.peg.2715 or Soil802|Soil802.peg.2830 or Soil802|Soil802.peg.3256 or Soil802|Soil802.peg.3260 or Soil802|Soil802.peg.3435 or Soil802|Soil802.peg.363 or Soil802|Soil802.peg.389

1142. MNXR94881_c
   R-3-hydroxypalmitoyl-[acyl-carrier protein] -> H2O + Trans-Hexadec-2-enoyl-[acyl-carrier protein]  (cytosol)

1143. MNXR109256_c
   NADP+ + 2 Myristoyl ACP <-> H+ + 2E Tetradecenoyl acp + NADPH  (cytosol)
   Genes: Soil802|Soil802.peg.3256 or Soil802|Soil802.peg.363 or Soil802|Soil802.peg.577

1144. MNXR109255_c
   H+ + NADH + 2E Tetradecenoyl acp -> Myristoyl ACP + NAD+  (cytosol)
   Genes: Soil802|Soil802.peg.577

1145. MNXR135830_c
   2 H+ + Glycerol 3-phosphate + Octadecenoyl ACP -> 1 octadec 11 enoyl sn glycerol 3 phosphate + Acyl carrier protein  (cytosol)
   Genes: Soil802|Soil802.peg.2243

1146. MNXR99858_c
   H+ + Glycerol 3-phosphate + Palmitoyl-CoA (n-C16:0CoA) -> CoA + 1-hexadecanoyl-sn-glycerol 3-phosphate  (cytosol)
   Genes: Soil802|Soil802.peg.2243

1147. MNXR136208_c
   Palmitoyl-CoA (n-C16:0CoA) + 1-hexadecanoyl-sn-glycerol 3-phosphate -> CoA + 1,2-dihexadecanoyl-sn-glycerol 3-phosphate  (cytosol)
   Genes: Soil802|Soil802.peg.210 or Soil802|Soil802.peg.2021 or Soil802|Soil802.peg.3205 or Soil802|Soil802.peg.974 or Soil802|Soil802.peg.2638

1148. MNXR99890_c
   O2 + Glycerol 3-phosphate -> Hydrogen peroxide + Dihydroxyacetone phosphate  (cytosol)
   Genes: Soil802|Soil802.peg.3474

1149. MNXR99875_c
   FAD + Glycerol 3-phosphate <-> FADH2 + Dihydroxyacetone phosphate  (cytosol)
   Genes: Soil802|Soil802.peg.3474

1150. MNXR140540_c
   2 Sucrose + ATP <-> H+ + ADP + 2 Sucrose 6-phosphate  (cytosol)
   Genes: Soil802|Soil802.peg.2523 or Soil802|Soil802.peg.3778

1151. MNXR141883_c
   H2O + Glycerophosphoethanolamine -> H+ + Ethanolamine + Glycerol 3-phosphate  (cytosol)
   Genes: Soil802|Soil802.peg.1205 or Soil802|Soil802.peg.3239 or Soil802|Soil802.peg.2787 or Soil802|Soil802.peg.3044 or Soil802|Soil802.peg.720

1152. MNXR97968_c
   Ethanolamine -> Ammonium + Acetaldehyde  (cytosol)

1153. MNXR107146_c
   Oxaloacetate + Pretyrosine <-> L-Aspartate + Prephenate  (cytosol)
   Genes: Soil802|Soil802.peg.3084 or Soil802|Soil802.peg.1355

1154. MNXR96080_c
   Carbamoyl phosphate + L-Aspartate -> H+ + N-Carbamoyl-L-aspartate + Phosphate  (cytosol)
   Genes: Soil802|Soil802.peg.2904

1155. MNXR97428_c
   H2O + (S)-Dihydroorotate <-> H+ + N-Carbamoyl-L-aspartate  (cytosol)
   Genes: Soil802|Soil802.peg.2903

1156. MNXR96088_c
   H2O + O2 + L-Aspartate -> Ammonium + Hydrogen peroxide + Oxaloacetate  (cytosol)
   Genes: Soil802|Soil802.peg.4030

1157. MNXR96091_c
   Ubiquinone-8 + L-Aspartate -> H+ + Ubiquinol-8 + Iminoaspartate  (cytosol)
   Genes: Soil802|Soil802.peg.4030

1158. MNXR96092_c
   L-Aspartate + Menaquinone 8 -> H+ + Menaquinol 8 + Iminoaspartate  (cytosol)
   Genes: Soil802|Soil802.peg.4030

1159. MNXR96094_c
   O2 + L-Aspartate -> H+ + Hydrogen peroxide + Iminoaspartate  (cytosol)
   Genes: Soil802|Soil802.peg.4030

1160. MNXR96085_c
   ATP + L-Aspartate -> 4-Phospho-L-aspartate + ADP  (cytosol)
   Genes: Soil802|Soil802.peg.1123

1161. MNXR96039_c_2
   H+ + 4-Phospho-L-aspartate + NADPH -> L-Aspartate 4-semialdehyde + NADP+ + Phosphate  (cytosol)
   Genes: Soil802|Soil802.peg.1124

1162. MNXR100735_c
   L-Homoserine + NAD+ <-> H+ + NADH + L-Aspartate 4-semialdehyde  (cytosol)
   Genes: Soil802|Soil802.peg.1917

1163. MNXR100734_c
   L-Homoserine + NADP+ <-> H+ + L-Aspartate 4-semialdehyde + NADPH  (cytosol)
   Genes: Soil802|Soil802.peg.1917

1164. MNXR115966_c
   H+ + L-Aspartate 4-semialdehyde + NAD(P)H -> L-Homoserine + NAD(P)+  (cytosol)
   Genes: Soil802|Soil802.peg.1917

1165. MNXR100737_c
   ATP + L-Homoserine -> H+ + O-Phospho-L-homoserine + ADP  (cytosol)
   Genes: Soil802|Soil802.peg.1919

1166. MNXR104846_c
   O-Phospho-L-homoserine + H2O -> L-Threonine + Phosphate  (cytosol)
   Genes: Soil802|Soil802.peg.1918

1167. MNXR104833_c
   L-Threonine -> Glycine + Acetaldehyde  (cytosol)
   Genes: Soil802|Soil802.peg.1933 or Soil802|Soil802.peg.219

1168. MNXR103402_c
   L-Threonine + NAD+ -> H+ + NADH + L-2-Amino-3-oxobutanoate  (cytosol)
   Genes: Soil802|Soil802.peg.471

1169. MNXR100313_c_2
   L-2-Amino-3-oxobutanoate + CoA -> Acetyl-CoA + Glycine  (cytosol)
   Genes: Soil802|Soil802.peg.470

1170. MNXR104714_c
   L-Threonine -> Ammonium + 2-Oxobutanoate  (cytosol)
   Genes: Soil802|Soil802.peg.2584 or Soil802|Soil802.peg.2691

1171. MNXR114203_c
   Tabtoxin + H2O <-> L-Threonine + Tabtoxinine-beta-lactam  (cytosol)
   Genes: Soil802|Soil802.peg.4035 or Soil802|Soil802.peg.3558

1172. MNXR114204_c
   L-Threonine + Tabtoxinine-beta-lactam + ATP <-> Tabtoxin + ADP + Phosphate  (cytosol)
   Genes: Soil802|Soil802.peg.4035 or Soil802|Soil802.peg.3558

1173. MNXR103121_c
   Prephenate + NAD+ -> NADH + CO2 + 3-(4-Hydroxyphenyl)pyruvate  (cytosol)
   Genes: Soil802|Soil802.peg.2053 or Soil802|Soil802.peg.433

1174. MNXR110410_c
   3-(4-Hydroxyphenyl)pyruvate + O2 <-> CO2 + (S)-4-hydroxymandelate  (cytosol)
   Genes: Soil802|Soil802.peg.3359

1175. MNXR110411_c
   (S)-4-hydroxymandelate + O2 -> Hydrogen peroxide + 2-(4-hydroxyphenyl)-2-oxoacetate  (cytosol)
   Genes: Soil802|Soil802.peg.1324 or Soil802|Soil802.peg.3618

1176. MNXR107657_c
   H+ + 2-(4-hydroxyphenyl)-2-oxoacetate -> CO2 + 4-Hydroxybenzaldehyde  (cytosol)
   Genes: Soil802|Soil802.peg.325 or Soil802|Soil802.peg.1984 or Soil802|Soil802.peg.3697 or Soil802|Soil802.peg.3841

1177. MNXR105209_c
   H2O + 4-Hydroxybenzaldehyde + NAD+ -> 2 H+ + NADH + 4-Hydroxybenzoate  (cytosol)
   Genes: Soil802|Soil802.peg.3763

1178. MNXR96224_c
   CoA + 4-Hydroxybenzoate + ATP -> Diphosphate + AMP + 4 hydroxybenoyl CoA C28H36N7O18P3S  (cytosol)
   Genes: Soil802|Soil802.peg.1175

1179. MNXR95009_c
   H+ + 4-Hydroxybenzoate + O2 + NADPH -> H2O + 3,4-Dihydroxybenzoate + NADP+  (cytosol)
   Genes: Soil802|Soil802.peg.3705

1180. MNXR102399_c
   3,4-Dihydroxybenzoate + O2 -> 2 H+ + Cis,cis-Butadiene-1,2,4-tricarboxylate  (cytosol)

1181. MNXR101765_c
   H+ + Cis,cis-Butadiene-1,2,4-tricarboxylate -> 4-Carboxymuconolactone  (cytosol)

1182. MNXR94999_c
   H+ + 4-Carboxymuconolactone -> CO2 + 5-Oxo-4,5-dihydrofuran-2-acetate  (cytosol)
   Genes: Soil802|Soil802.peg.693

1183. MNXR102247_c
   H2O + 5-Oxo-4,5-dihydrofuran-2-acetate -> H+ + 3-Oxoadipate  (cytosol)
   Genes: Soil802|Soil802.peg.2662

1184. MNXR106904_c
   H2O + NADP+ + 4-Hydroxybenzaldehyde -> 2 H+ + 4-Hydroxybenzoate + NADPH  (cytosol)
   Genes: Soil802|Soil802.peg.3719 or Soil802|Soil802.peg.3867 or Soil802|Soil802.peg.3850 or Soil802|Soil802.peg.2486 or Soil802|Soil802.peg.3840 or Soil802|Soil802.peg.3753 or Soil802|Soil802.peg.1997 or Soil802|Soil802.peg.3693 or Soil802|Soil802.peg.2131 or Soil802|Soil802.peg.2646

1185. MNXR113232_c
   H2O + L-Tyrosine + NAD+ <-> H+ + NADH + 2 Ammonium + 3-(4-Hydroxyphenyl)pyruvate  (cytosol)
   Genes: Soil802|Soil802.peg.1523

1186. MNXR138717_c
   H+ + Prephenate -> CO2 + H2O + Phenylpyruvate  (cytosol)
   Genes: Soil802|Soil802.peg.703

1187. MNXR107552_c
   Succinate + D-cystathionine <-> L-Cysteine + O-Succinyl-L-homoserine  (cytosol)
   Genes: Soil802|Soil802.peg.2696

1188. MNXR100790_c
   IscS sulfur acceptor protein + L-Cysteine -> IscS with bound sulfur + L-Alanine  (cytosol)
   Genes: Soil802|Soil802.peg.180 or Soil802|Soil802.peg.3414

1189. MNXR101682_c
   NADH + IscS with bound sulfur + MoaD Protein with bound AMP -> AMP + IscS sulfur acceptor protein + MoaD Protein with thiocarboxylate + NAD+  (cytosol)
   Genes: Soil802|Soil802.peg.180 or Soil802|Soil802.peg.3414

1190. MNXR138641_c
   Cyclic pyranopterin monophosphate + 2 MoaD Protein with thiocarboxylate + Cu2+ -> 5 H+ + Molybdopterin + 2 MoaD Protein with carboxylate  (cytosol)
   Genes: Soil802|Soil802.peg.2697 or Soil802|Soil802.peg.3429

1191. MNXR101730_c
   H+ + Molybdopterin + ATP <-> Diphosphate + Adenylated molybdopterin  (cytosol)
   Genes: Soil802|Soil802.peg.1831

1192. MNXR101730_c
   ATP + molybdopterin <-> Diphosphate + 2 Adenylated molybdopterin  (cytosol)
   Genes: Soil802|Soil802.peg.1829

1193. MNXR101736_c
   H+ + MoaD Protein with carboxylate + ATP -> Diphosphate + MoaD Protein with bound AMP  (cytosol)

1194. MNXR103120_c
   ATP + D-4'-Phosphopantothenate + L-Cysteine -> H+ + Diphosphate + AMP + N-((R)-4-Phosphopantothenoyl)-L-cysteine  (cytosol)
   Genes: Soil802|Soil802.peg.2893

1195. MNXR96994_c
   H2O + L-Cysteine -> H+ + Ammonium + Pyruvate + Hydrogen sulfide  (cytosol)
   Genes: Soil802|Soil802.peg.2696

1196. MNXR104382_c
   O-Succinyl-L-homoserine + Hydrogen sulfide -> Homocysteine + Succinate  (cytosol)
   Genes: Soil802|Soil802.peg.82 or Soil802|Soil802.peg.3018

1197. MNXR104634_c
   L-selenocysteine + O-Succinyl-L-homoserine <-> Succinate + L-selenocystathionine  (cytosol)
   Genes: Soil802|Soil802.peg.2696

1198. MNXR104317_c
   seleno-L-homocysteine + L-Serine <-> H2O + L-selenocystathionine  (cytosol)
   Genes: Soil802|Soil802.peg.2702 or Soil802|Soil802.peg.976

1199. MNXR113964_c
   (R)-citramalate + Succinyl-CoA <-> (3R)-Citramalyl-CoA + Succinate  (cytosol)
   Genes: Soil802|Soil802.peg.2569

1200. MNXR95631_c
   O Acetyl L homoserine C6H11NO4 + Hydrogen sulfide -> Homocysteine + Acetate  (cytosol)
   Genes: Soil802|Soil802.peg.82 or Soil802|Soil802.peg.3018

1201. MNXR96994_c
   H2O + L-Cysteine -> 2 Ammonium + Pyruvate + hydrogen sulfide  (cytosol)
   Genes: Soil802|Soil802.peg.2696 or Soil802|Soil802.peg.441

1202. MNXR107552_c_r
   L-Cysteine + O-Succinyl-L-homoserine -> Succinate + D-cystathionine  (cytosol)
   Genes: Soil802|Soil802.peg.2696

1203. MNXR104384_c
   H2O + O-Succinyl-L-homoserine -> H+ + Ammonium + 2-Oxobutanoate + Succinate  (cytosol)
   Genes: Soil802|Soil802.peg.2696 and Soil802|Soil802.peg.3018

1204. MNXR97779_c
   H+ + NADPH + 2-Dehydropantoate -> NADP+ + (R)-Pantoate  (cytosol)
   Genes: Soil802|Soil802.peg.1986

1205. MNXR141943_c
   NADP+ + Pantoate <-> H+ + NADPH + 2-Dehydropantoate  (cytosol)
   Genes: Soil802|Soil802.peg.1986

1206. MNXR106869_c
   L-Valine + H2O + NADP+ <-> H+ + 2 Ammonium + 3-Methyl-2-oxobutanoate + NADPH  (cytosol)
   Genes: Soil802|Soil802.peg.1523

1207. MNXR140056_c
   H2O + FORMYL-THF-GLU-N -> H+ + Formate + Tetrahydrofolate  (cytosol)
   Genes: Soil802|Soil802.peg.2112

1208. MNXR99705_c_r
   H2O + Fumarate -> (S)-malate  (cytosol)
   Genes: Soil802|Soil802.peg.2680 or Soil802|Soil802.peg.3567

1209. MNXR106887_c
   CoA + ATP + (S)-malate <-> Malyl CoA + ADP + Phosphate  (cytosol)
   Genes: Soil802|Soil802.peg.2581 or Soil802|Soil802.peg.2582

1210. MNXR113939_c
   Malyl CoA + H2O -> H+ + CoA + (S)-malate  (cytosol)
   Genes: Soil802|Soil802.peg.3488

1211. MNXR103260_c
   H2O + O-Phospho-L-serine -> L-Serine + Phosphate  (cytosol)
   Genes: Soil802|Soil802.peg.3977 or Soil802|Soil802.peg.573

1212. MNXR103269_c
   CDP-1,2-dihexadecanoylglycerol + L-Serine -> H+ + CMP + Phosphatidylserine (dihexadecanoyl, n-C16:0)  (cytosol)

1213. MNXR103232_c
   H+ + Phosphatidylserine (dihexadecanoyl, n-C16:0) -> CO2 + Phosphatidylethanolamine (dihexadecanoyl, n-C16:0)  (cytosol)

1214. MNXR104339_c
   L-Serine -> H+ + Ammonium + Pyruvate  (cytosol)
   Genes: Soil802|Soil802.peg.2584

1215. MNXR104946_c
   Indole + L-Serine -> H2O + L-Tryptophan  (cytosol)
   Genes: Soil802|Soil802.peg.2850 and Soil802|Soil802.peg.2851

1216. MNXR138152_c
   FAD + Benzylsuccinyl-CoA <-> FADH2 + E-Phenylitaconyl-CoA  (cytosol)

1217. MNXR138517_c
   NAD+ + (1R,2S)-homoisocitrate -> H+ + NADH + oxalo-glutarate  (cytosol)
   Genes: Soil802|Soil802.peg.1424 or Soil802|Soil802.peg.1990 or Soil802|Soil802.peg.3752

1218. MNXR102234_c
   oxalo-glutarate -> CO2 + 2-oxoadipate  (cytosol)
   Genes: Soil802|Soil802.peg.1424 or Soil802|Soil802.peg.1990 or Soil802|Soil802.peg.3752

1219. MNXR97012_c
   H2O + L-Cystathionine -> 2 Ammonium + 2-Oxobutanoate + L-Cysteine  (cytosol)
   Genes: Soil802|Soil802.peg.2696

1220. MNXR116042_c
   (S)-mandelate + 2 an oxidized unknown electron carrier -> phenylglyoxylate + a reduced unknown electron carrier  (cytosol)
   Genes: Soil802|Soil802.peg.1324

1221. MNXR139017_c
   H2O + 10-Formyltetrahydrofolate -> H+ + Formate + Tetrahydrofolate  (cytosol)
   Genes: Soil802|Soil802.peg.2112

1222. MNXR95414_c
   O-Acetyl-L-serine + 2 Selenide -> H+ + Acetate + L-selenocysteine  (cytosol)
   Genes: Soil802|Soil802.peg.976 or Soil802|Soil802.peg.1981

1223. MNXR108282_c
   3 H2O + 3 NADP+ + 2 Selenide -> 5 H+ + selenite + 3 NADPH  (cytosol)
   Genes: Soil802|Soil802.peg.827

1224. MNXR95024_c
   H2O + O-Phospho-4-hydroxy-L-threonine -> 4-Hydroxy-L-threonine + Phosphate  (cytosol)
   Genes: Soil802|Soil802.peg.1918

1225. MNXR95023_c
   4-Hydroxy-L-threonine + ATP -> H+ + ADP + O-Phospho-4-hydroxy-L-threonine  (cytosol)

1226. MNXR99898_c
   H+ + NADH + L-Glutamate 5-phosphate -> L-Glutamate 5-semialdehyde + NAD+ + Phosphate  (cytosol)
   Genes: Soil802|Soil802.peg.2192

1227. MNXR116785_c
   CoA + H2O + NAD+ + (S)-Methylmalonate semialdehyde -> H+ + NADH + Bicarbonate + Propanoyl-CoA  (cytosol)
   Genes: Soil802|Soil802.peg.985

1228. MNXR96485_c
   H2O + 2 ATP + L-Glutamine + Bicarbonate -> 2 H+ + Carbamoyl phosphate + 2 ADP + L-Glutamate + Phosphate  (cytosol)
   Genes: Soil802|Soil802.peg.2900 or Soil802|Soil802.peg.2901 or Soil802|Soil802.peg.3953

1229. MNXR96482_c
   CO2 + Ammonium + ATP <-> 2 H+ + Carbamoyl phosphate + ADP  (cytosol)
   Genes: Soil802|Soil802.peg.2574

1230. MNXR96482_c
   2 Ammonium + ATP + Bicarbonate <-> H+ + Carbamoyl phosphate + H2O + ADP  (cytosol)
   Genes: Soil802|Soil802.peg.2574

1231. MNXR106966_c
   ATP + carbamate <-> Carbamoyl phosphate + ADP  (cytosol)
   Genes: Soil802|Soil802.peg.2574 or Soil802|Soil802.peg.2900 or Soil802|Soil802.peg.2901

1232. MNXR96482_c_r
   H+ + Carbamoyl phosphate + H2O + ADP -> 2 Ammonium + ATP + Bicarbonate  (cytosol)
   Genes: Soil802|Soil802.peg.2574

1233. MNXR100482_c
   CO2 + H2O <-> H+ + Bicarbonate  (cytosol)
   Genes: Soil802|Soil802.peg.3568 (can also be spontaneous)

1234. MNXR96330_c
   ATP + Bicarbonate + Holo carboxylase <-> H+ + Carboxybiotin carboxyl carrier protein + ADP + Phosphate  (cytosol)
   Genes: Soil802|Soil802.peg.3830 or (Soil802|Soil802.peg.2470 and Soil802|Soil802.peg.2470) or Soil802|Soil802.peg.3830

1235. MNXR101411_c
   ATP + Dimethylacryloyl CoA + Bicarbonate -> H+ + ADP + Phosphate + 3 Methylglutaconyl CoA  (cytosol)
   Genes: Soil802|Soil802.peg.3671

1236. MNXR107307_c
   HMG CoA <-> H2O + 3 Methylglutaconyl CoA  (cytosol)
   Genes: Soil802|Soil802.peg.2450

1237. MNXR114256_c
   ATP + Bicarbonate <-> Carboxyphosphate + ADP  (cytosol)
   Genes: Soil802|Soil802.peg.2900 or Soil802|Soil802.peg.2901

1238. MNXR114257_c
   Carboxyphosphate + 2 Ammonium <-> carbamate + Phosphate  (cytosol)
   Genes: Soil802|Soil802.peg.2900 or Soil802|Soil802.peg.2901

1239. MNXR95762_c
   H2O + NAD+ + (S)-Methylmalonate semialdehyde <-> H+ + NADH + methylmalonate  (cytosol)
   Genes: Soil802|Soil802.peg.3719 or Soil802|Soil802.peg.3867 or Soil802|Soil802.peg.3850 or Soil802|Soil802.peg.2124 or Soil802|Soil802.peg.2486 or Soil802|Soil802.peg.3840 or Soil802|Soil802.peg.3832 or Soil802|Soil802.peg.3753 or Soil802|Soil802.peg.1102 or Soil802|Soil802.peg.1997 or Soil802|Soil802.peg.3696 or Soil802|Soil802.peg.3833 or Soil802|Soil802.peg.3693 or Soil802|Soil802.peg.2131

1240. MNXR100446_c
   Hydrogen peroxide + 2 Reduced glutathione -> Oxidized glutathione + 2 H2O  (cytosol)
   Genes: Soil802|Soil802.peg.3955

1241. MNXR100098_c
   H+ + Oxidized glutathione + NADPH -> NADP+ + 2 Reduced glutathione  (cytosol)
   Genes: Soil802|Soil802.peg.3185 or Soil802|Soil802.peg.1030 or Soil802|Soil802.peg.155

1242. MNXR100136_c
   H2O + Reduced glutathione -> Cys-Gly + L-Glutamate  (cytosol)
   Genes: Soil802|Soil802.peg.868

1243. MNXR95828_c
   H2O + Cys-Gly -> Glycine + L-Cysteine  (cytosol)
   Genes: Soil802|Soil802.peg.180 or Soil802|Soil802.peg.3235 or Soil802|Soil802.peg.3500

1244. MNXR100441_c
   Adenosine 5'-phosphosulfate + 2 Reduced glutathione -> 2 H+ + 3 Sulfite + AMP + Oxidized glutathione  (cytosol)
   Genes: Soil802|Soil802.peg.589

1245. MNXR100097_c
   2 Reduced glutathione + NAD+ <-> H+ + NADH + Oxidized glutathione  (cytosol)
   Genes: Soil802|Soil802.peg.3185 or Soil802|Soil802.peg.1030 or Soil802|Soil802.peg.155

1246. MNXR123387_c
   H+ + NADH + Menaquinone -> Menaquinol + NAD+  (cytosol)
   Genes: Soil802|Soil802.peg.1867

1247. MNXR117388_c
   O2 + 2 Menaquinol -> 2 Menaquinone + 2 H2O  (cytosol)
   Genes: Soil802|Soil802.peg.182

1248. R12300_c
   CoA + ATP + malonate <-> Diphosphate + AMP + Malonyl-CoA  (cytosol)
   Genes: Soil802|Soil802.peg.3407

1249. MNXR104823_c
   H2O + Thiamin monophosphate -> thiamine + Phosphate  (cytosol)
   Genes: Soil802|Soil802.peg.1880

1250. MNXR102440_c
   H2O + Pyridoxine 5'-phosphate -> Pyridoxine + Phosphate  (cytosol)
   Genes: Soil802|Soil802.peg.2191 or Soil802|Soil802.peg.228

1251. MNXR103362_c
   ATP + Pyridoxine -> H+ + Pyridoxine 5'-phosphate + ADP  (cytosol)
   Genes: Soil802|Soil802.peg.2191

1252. MNXR103363_c
   O2 + Pyridoxine -> Hydrogen peroxide + Pyridoxal  (cytosol)
   Genes: Soil802|Soil802.peg.1763

1253. MNXR99889_c
   C'-(3-Indolyl)-glycerol 3-phosphate -> Indole + Glyceraldehyde 3-phosphate  (cytosol)
   Genes: Soil802|Soil802.peg.2850 and Soil802|Soil802.peg.2851

1254. MNXR100030_c
   H2O + L-Glutamine -> Ammonium + L-Glutamate  (cytosol)
   Genes: Soil802|Soil802.peg.368

1255. MNXR139032_c
   H2O + L-Homocysteine -> 2 Ammonium + 2-Oxobutanoate + hydrogen sulfide  (cytosol)
   Genes: Soil802|Soil802.peg.2696

1256. MNXR134246_c
   H2O + Cystathionine -> Ammonium + 2-Oxobutanoate + L-Cysteine  (cytosol)
   Genes: Soil802|Soil802.peg.2696

1257. MNXR132627_c
   H2O + Cystathionine -> Homocysteine + Ammonium + Pyruvate  (cytosol)
   Genes: Soil802|Soil802.peg.441

1258. MNXR97143_c
   LL-2,6-Diaminoheptanedioate <-> Meso-2,6-Diaminoheptanedioate  (cytosol)
   Genes: Soil802|Soil802.peg.3143

1259. MNXR97141_c
   H+ + Meso-2,6-Diaminoheptanedioate -> CO2 + L-Lysine  (cytosol)
   Genes: Soil802|Soil802.peg.1916

1260. MNXR101258_c
   O2 + L-Lysine -> H+ + CO2 + H2O + 5-Aminopentanamide  (cytosol)

1261. MNXR95868_c
   H2O + 5-Aminopentanamide -> Ammonium + 5-Aminopentanoate  (cytosol)

1262. MNXR101256_c
   H+ + L-Lysine -> CO2 + cadaverine  (cytosol)
   Genes: Soil802|Soil802.peg.1716

1263. MNXR138353_c
   4-Aminobenzoate + 2 Amino 4 hydroxy 6 hydroxymethyl 7 8 dihydropteridine diphosphate C7H8N5O8P2 -> Diphosphate + Dihydropteroate  (cytosol)
   Genes: Soil802|Soil802.peg.1305 or Soil802|Soil802.peg.989

1264. MNXR139168_c
   4-Aminobenzoate + 6 hydroxymethyl dihydropterin <-> H2O + Dihydropteroate  (cytosol)
   Genes: Soil802|Soil802.peg.1305

1265. MNXR140085_c
   (7,8-dihydropterin-6-yl)methyl diphosphate + 4-Aminobenzoate -> Diphosphate + 7,8-dihydropteroate  (cytosol)
   Genes: Soil802|Soil802.peg.989 or Soil802|Soil802.peg.1305

1266. MNXR140386_c
   4-Aminobenzoate + 6 hydroxymethyl dihydropterin <-> H2O + 7,8-dihydropteroate  (cytosol)
   Genes: Soil802|Soil802.peg.1305 or Soil802|Soil802.peg.989

1267. MNXR96708_c
   Chorismate -> Prephenate  (cytosol)
   Genes: Soil802|Soil802.peg.2053

1268. MNXR96711_c
   Chorismate -> 4-Hydroxybenzoate + Pyruvate  (cytosol)

1269. MNXR100784_c
   Chorismate <-> Isochorismate  (cytosol)
   Genes: Soil802|Soil802.peg.3936

1270. MNXR102311_c
   Ammonium + Chorismate -> 4-amino-4-deoxychorismate + H2O  (cytosol)
   Genes: Soil802|Soil802.peg.368

1271. MNXR106946_c
   ATP + Propionate <-> Propanoyl phosphate + ADP  (cytosol)
   Genes: Soil802|Soil802.peg.493

1272. MNXR100634_c
   3-Hydroxy-2-methylpropanoate + NAD+ <-> H+ + NADH + 3 Oxo 2 methylpropanoate  (cytosol)
   Genes: Soil802|Soil802.peg.288 or Soil802|Soil802.peg.3838 or Soil802|Soil802.peg.1708 or Soil802|Soil802.peg.3678

1273. MNXR114956_c
   CoA + H2O + 3 Oxo 2 methylpropanoate + NAD+ -> H+ + NADH + Bicarbonate + Propanoyl-CoA  (cytosol)
   Genes: Soil802|Soil802.peg.985

1274. MNXR114287_c
   5-Oxopentanoate + H2O + NADP+ -> 2 H+ + Glutarate + NADPH  (cytosol)
   Genes: Soil802|Soil802.peg.3840

1275. MNXR114194_c
   2 H+ + 2 O2 + 2 NADPH + Nocardicin C <-> 3 H2O + nocardicin A + 2 NADP+  (cytosol)
   Genes: Soil802|Soil802.peg.4035 or Soil802|Soil802.peg.3558

1276. MNXR104060_c
   ADP + Reduced thioredoxin -> Oxidized thioredoxin + H2O + DADP  (cytosol)
   Genes: Soil802|Soil802.peg.2267 or Soil802|Soil802.peg.3373 or Soil802|Soil802.peg.351 or Soil802|Soil802.peg.826 or (Soil802|Soil802.peg.351 and Soil802|Soil802.peg.352)

1277. MNXR104062_c
   GDP + Reduced thioredoxin -> Oxidized thioredoxin + H2O + DGDP  (cytosol)
   Genes: Soil802|Soil802.peg.2267 or Soil802|Soil802.peg.3373 or Soil802|Soil802.peg.351 or Soil802|Soil802.peg.826 or (Soil802|Soil802.peg.351 and Soil802|Soil802.peg.352)

1278. MNXR104066_c
   UDP + Reduced thioredoxin -> Oxidized thioredoxin + H2O + DUDP  (cytosol)
   Genes: Soil802|Soil802.peg.2267 or Soil802|Soil802.peg.3373 or Soil802|Soil802.peg.351 or Soil802|Soil802.peg.826 or (Soil802|Soil802.peg.351 and Soil802|Soil802.peg.352)

1279. MNXR104815_c
   Hydrogen peroxide + Reduced thioredoxin -> Oxidized thioredoxin + 2 H2O  (cytosol)
   Genes: Soil802|Soil802.peg.3024 or Soil802|Soil802.peg.3326 or (Soil802|Soil802.peg.3326 and Soil802|Soil802.peg.3373) or (Soil802|Soil802.peg.3326 and Soil802|Soil802.peg.826)

1280. MNXR95901_c
   Adenosine 5'-phosphosulfate + Reduced thioredoxin -> H+ + Sulfite + AMP + Oxidized thioredoxin  (cytosol)
   Genes: Soil802|Soil802.peg.589 and Soil802|Soil802.peg.589

1281. MNXR102376_c
   3'-Phosphoadenylyl sulfate + Reduced thioredoxin -> H+ + Sulfite + Oxidized thioredoxin + Adenosine 3',5'-bisphosphate  (cytosol)
   Genes: Soil802|Soil802.peg.589 and Soil802|Soil802.peg.589

1282. MNXR96321_c
   H2O + Adenosine 3',5'-bisphosphate -> AMP + Phosphate  (cytosol)

1283. MNXR101939_c
   ATP + DCDP -> DCTP + ADP  (cytosol)
   Genes: Soil802|Soil802.peg.3192 or Soil802|Soil802.peg.3594

1284. MNXR97201_c
   H+ + H2O + DCTP -> Ammonium + DUTP  (cytosol)
   Genes: Soil802|Soil802.peg.3381 or Soil802|Soil802.peg.966

1285. MNXR97203_c
   H2O + DCTP -> H+ + Diphosphate + DCMP  (cytosol)
   Genes: Soil802|Soil802.peg.199 or Soil802|Soil802.peg.2538 or Soil802|Soil802.peg.2609 or Soil802|Soil802.peg.2729

1286. MNXR102033_c
   H2O + DCMP -> Deoxycytidine + Phosphate  (cytosol)
   Genes: Soil802|Soil802.peg.3354

1287. MNXR97207_c
   H+ + H2O + Deoxycytidine -> Ammonium + Deoxyuridine  (cytosol)

1288. MNXR97053_c
   DCMP + ATP -> DCDP + ADP  (cytosol)
   Genes: Soil802|Soil802.peg.434 or Soil802|Soil802.peg.4032

1289. MNXR101446_c
   NAD+ + L-Malate -> NADH + CO2 + Pyruvate  (cytosol)
   Genes: Soil802|Soil802.peg.1898

1290. MNXR101443_c
   NADP+ + L-Malate -> CO2 + Pyruvate + NADPH  (cytosol)
   Genes: Soil802|Soil802.peg.1898 or Soil802|Soil802.peg.3369

1291. MNXR99131_c
   H2O + Palmitoyl-CoA (n-C16:0CoA) -> H+ + Hexadecanoate (n-C16:0) + CoA  (cytosol)
   Genes: Soil802|Soil802.peg.3251 or Soil802|Soil802.peg.3826

1292. MNXR99087_c
   H2O + Dodecanoyl-ACP (n-C12:0ACP) -> H+ + Dodecanoate (n-C12:0) + Acyl carrier protein  (cytosol)
   Genes: Soil802|Soil802.peg.3655

1293. MNXR99392_c
   3 H+ + Malonyl-[acyl-carrier protein] + 2 NADPH + Dodecanoyl-ACP (n-C12:0ACP) -> CO2 + H2O + 2 NADP+ + Myristoyl-ACP (n-C14:0ACP) + Acyl carrier protein  (cytosol)
   Genes: Soil802|Soil802.peg.3153 or (Soil802|Soil802.peg.1998 and Soil802|Soil802.peg.3153)

1294. MNXR94959_c
   H+ + Malonyl-[acyl-carrier protein] + Myristoyl-ACP (n-C14:0ACP) -> CO2 + 3-Oxohexadecanoyl-[acyl-carrier protein] + Acyl carrier protein  (cytosol)
   Genes: Soil802|Soil802.peg.3049

1295. MNXR99089_c
   H2O + Myristoyl-ACP (n-C14:0ACP) -> H+ + Tetradecanoate (n-C14:0) + Acyl carrier protein  (cytosol)
   Genes: Soil802|Soil802.peg.3655

1296. MNXR99398_c
   3 H+ + Malonyl-[acyl-carrier protein] + 2 NADPH + Myristoyl-ACP (n-C14:0ACP) -> CO2 + H2O + Palmitoyl-ACP (n-C16:0ACP) + 2 NADP+ + Acyl carrier protein  (cytosol)
   Genes: Soil802|Soil802.peg.3153 or (Soil802|Soil802.peg.1998 and Soil802|Soil802.peg.3153)

1297. MNXR99418_c
   2 H+ + Malonyl-[acyl-carrier protein] + NADPH + Myristoyl-ACP (n-C14:0ACP) -> CO2 + H2O + NADP+ + Cis-hexadec-9-enoyl-[acyl-carrier protein] (n-C16:1) + Acyl carrier protein  (cytosol)
   Genes: Soil802|Soil802.peg.3153 or (Soil802|Soil802.peg.1998 and Soil802|Soil802.peg.3153)

1298. MNXR99103_c
   H2O + Cis-hexadec-9-enoyl-[acyl-carrier protein] (n-C16:1) -> H+ + Acyl carrier protein + Hexadecenoate (n-C16:1)  (cytosol)
   Genes: Soil802|Soil802.peg.3655

1299. MNXR100926_c
   2 H+ + Malonyl-[acyl-carrier protein] + NADPH + Myristoyl-ACP (n-C14:0ACP) -> CO2 + R-3-hydroxypalmitoyl-[acyl-carrier protein] + NADP+ + Acyl carrier protein  (cytosol)
   Genes: Soil802|Soil802.peg.3153 or (Soil802|Soil802.peg.1998 and Soil802|Soil802.peg.3153)

1300. MNXR99417_c
   2 H+ + Malonyl-[acyl-carrier protein] + NADPH + Dodecanoyl-ACP (n-C12:0ACP) -> CO2 + Cis-tetradec-7-enoyl-[acyl-carrier protein] (n-C14:1) + H2O + NADP+ + Acyl carrier protein  (cytosol)
   Genes: Soil802|Soil802.peg.3153 or (Soil802|Soil802.peg.1998 and Soil802|Soil802.peg.3153)

1301. MNXR99093_c
   Cis-tetradec-7-enoyl-[acyl-carrier protein] (n-C14:1) + H2O -> H+ + Tetradecenoate (n-C14:1) + Acyl carrier protein  (cytosol)
   Genes: Soil802|Soil802.peg.3655

1302. MNXR94759_c
   ATP + 2-Acyl-sn-glycero-3-phosphoethanolamine (n-C14:1) + Tetradecenoate (n-C14:1) -> Diphosphate + AMP + Phosphatidylethanolamine (ditetradec-7-enoyl, n-C14:1)  (cytosol)

1303. MNXR94773_c
   ATP + 2-Acyl-sn-glycero-3-phosphoglycerol (n-C14:1) + Tetradecenoate (n-C14:1) -> Diphosphate + AMP + Phosphatidylglycerol (ditetradec-7-enoyl, n-C14:1)  (cytosol)

1304. MNXR100914_c
   2 H+ + Malonyl-[acyl-carrier protein] + NADPH + Dodecanoyl-ACP (n-C12:0ACP) -> CO2 + NADP+ + (R)-3-Hydroxytetradecanoyl-[acyl-carrier protein] + Acyl carrier protein  (cytosol)
   Genes: Soil802|Soil802.peg.1998 or Soil802|Soil802.peg.3256 or Soil802|Soil802.peg.3260 or (Soil802|Soil802.peg.3049 and Soil802|Soil802.peg.3260)

1305. MNXR96378_c
   14 H+ + Acetoacetyl-ACP + 4 Malonyl-[acyl-carrier protein] + 10 NADPH -> 4 CO2 + 5 H2O + 10 NADP+ + Dodecanoyl-ACP (n-C12:0ACP) + 4 Acyl carrier protein  (cytosol)
   Genes: Soil802|Soil802.peg.3260 or (Soil802|Soil802.peg.3049 and Soil802|Soil802.peg.3260)

1306. MNXR96380_c
   17 H+ + Acetoacetyl-ACP + 5 Malonyl-[acyl-carrier protein] + 12 NADPH -> 5 CO2 + 6 H2O + 12 NADP+ + Myristoyl-ACP (n-C14:0ACP) + 5 Acyl carrier protein  (cytosol)
   Genes: Soil802|Soil802.peg.1278 or Soil802|Soil802.peg.3260 or (Soil802|Soil802.peg.3049 and Soil802|Soil802.peg.3260)

1307. MNXR96381_c
   16 H+ + Acetoacetyl-ACP + 5 Malonyl-[acyl-carrier protein] + 11 NADPH -> 5 CO2 + Cis-tetradec-7-enoyl-[acyl-carrier protein] (n-C14:1) + 6 H2O + 11 NADP+ + 5 Acyl carrier protein  (cytosol)
   Genes: Soil802|Soil802.peg.3260

1308. MNXR96386_c
   20 H+ + Acetoacetyl-ACP + 6 Malonyl-[acyl-carrier protein] + 14 NADPH -> 6 CO2 + 7 H2O + Palmitoyl-ACP (n-C16:0ACP) + 14 NADP+ + 6 Acyl carrier protein  (cytosol)
   Genes: Soil802|Soil802.peg.1278 or Soil802|Soil802.peg.3260 or (Soil802|Soil802.peg.3049 and Soil802|Soil802.peg.3260)

1309. MNXR96391_c
   19 H+ + Acetoacetyl-ACP + 6 Malonyl-[acyl-carrier protein] + 13 NADPH -> 6 CO2 + 7 H2O + 13 NADP+ + Cis-hexadec-9-enoyl-[acyl-carrier protein] (n-C16:1) + 6 Acyl carrier protein  (cytosol)
   Genes: Soil802|Soil802.peg.3260

1310. MNXR96395_c
   23 H+ + Acetoacetyl-ACP + 7 Malonyl-[acyl-carrier protein] + 16 NADPH -> 7 CO2 + 8 H2O + Octadecanoyl-ACP (n-C18:0ACP) + 16 NADP+ + 7 Acyl carrier protein  (cytosol)
   Genes: Soil802|Soil802.peg.1278

1311. MNXR99140_c
   H2O + Octanoyl-CoA (n-C8:0CoA) -> H+ + CoA + Octanoate (n-C8:0)  (cytosol)
   Genes: Soil802|Soil802.peg.3251

1312. MNXR117687_c
   Octanoyl-CoA (n-C8:0CoA) + O2 -> Hydrogen peroxide + Trans-Oct-2-enoyl-CoA  (cytosol)
   Genes: Soil802|Soil802.peg.386

1313. MNXR97421_c
   (S)-Dihydroorotate + Menaquinone 8 -> Menaquinol 8 + Orotate  (cytosol)
   Genes: Soil802|Soil802.peg.2898 and Soil802|Soil802.peg.2899

1314. MNXR99213_c
   FADH2 + Menaquinone 8 -> Menaquinol 8 + FAD  (cytosol)
   Genes: Soil802|Soil802.peg.3418 and Soil802|Soil802.peg.975

1315. MNXR101863_c
   H+ + NADH + Menaquinone 8 -> Menaquinol 8 + NAD+  (cytosol)
   Genes: Soil802|Soil802.peg.1867 or (Soil802|Soil802.peg.3920 and Soil802|Soil802.peg.3921 and Soil802|Soil802.peg.3922 and Soil802|Soil802.peg.3923 and Soil802|Soil802.peg.3924 and Soil802|Soil802.peg.3925 and Soil802|Soil802.peg.3926 and Soil802|Soil802.peg.3928 and Soil802|Soil802.peg.3929 and Soil802|Soil802.peg.3930 and Soil802|Soil802.peg.3931 and Soil802|Soil802.peg.3932 and Soil802|Soil802.peg.3933)

1316. MNXR101892_c
   H+ + Menaquinone 8 + NADPH -> Menaquinol 8 + NADP+  (cytosol)
   Genes: Soil802|Soil802.peg.3927

1317. MNXR95432_c
   H+ + H2O + Adenosine -> Ammonium + Inosine  (cytosol)
   Genes: Soil802|Soil802.peg.2496 or Soil802|Soil802.peg.3653

1318. MNXR95456_c
   Adenosine + ATP -> H+ + AMP + ADP  (cytosol)
   Genes: Soil802|Soil802.peg.177 or Soil802|Soil802.peg.3594

1319. MNXR95457_c
   Adenosine + GTP -> H+ + AMP + GDP  (cytosol)
   Genes: Soil802|Soil802.peg.177

1320. MNXR95459_c
   H2O + Adenosine -> Adenine + D-Ribose  (cytosol)
   Genes: Soil802|Soil802.peg.1661 or Soil802|Soil802.peg.2659

1321. MNXR101876_c
   H+ + NADH + 2-Demethylmenaquinone 8 -> 2-Demethylmenaquinol 8 + NAD+  (cytosol)
   Genes: Soil802|Soil802.peg.1867 or (Soil802|Soil802.peg.3920 and Soil802|Soil802.peg.3921 and Soil802|Soil802.peg.3922 and Soil802|Soil802.peg.3923 and Soil802|Soil802.peg.3924 and Soil802|Soil802.peg.3925 and Soil802|Soil802.peg.3926 and Soil802|Soil802.peg.3928 and Soil802|Soil802.peg.3929 and Soil802|Soil802.peg.3930 and Soil802|Soil802.peg.3931 and Soil802|Soil802.peg.3932 and Soil802|Soil802.peg.3933)

1322. MNXR139535_c
   H2O + Farnesyl diphosphate + Heme <-> H+ + Diphosphate + hemeO  (cytosol)
   Genes: Soil802|Soil802.peg.612

1323. MNXR115959_c
   H2O + Protoheme + Farnesyl diphosphate -> Diphosphate + hemeO  (cytosol)
   Genes: Soil802|Soil802.peg.612

1324. MNXR123141_c
   H+ + Isovaleryl-CoA + an oxidized electron-transfer flavoprotein -> Dimethylacryloyl CoA + a reduced electron-transfer flavoprotein  (cytosol)
   Genes: Soil802|Soil802.peg.305 or Soil802|Soil802.peg.2460

1325. MNXR95318_c
   FADH2 + Dimethylacryloyl CoA -> H+ + FAD + Isovaleryl-CoA  (cytosol)
   Genes: Soil802|Soil802.peg.2460

1326. MNXR142034_c
   NAD+ + 3 Isopropylmalate <-> H+ + NADH + 3-Carboxy-4-methyl-2-oxopentanoate  (cytosol)
   Genes: Soil802|Soil802.peg.1424 or Soil802|Soil802.peg.1990

1327. MNXR113436_c
   NAD+ + 3-Carboxy-2-hydroxy-4-methylpentanoate -> NADH + CO2 + 4-Methyl-2-oxopentanoate  (cytosol)
   Genes: Soil802|Soil802.peg.3752

1328. MNXR100904_c
   (R)-2,3-Dihydroxy-3-methylbutanoate + NADP+ <-> H+ + 2 Oxo 3 hydroxyisovalerate + NADPH  (cytosol)
   Genes: Soil802|Soil802.peg.1986

1329. MNXR107914_c
   ALCTT <-> 2 Oxo 3 hydroxyisovalerate  (cytosol)
   Genes: Soil802|Soil802.peg.1986

1330. MNXR134439_c
   NADP+ + 2 3 Dihydroxy isovalerate <-> H+ + 2 Oxo 3 hydroxyisovalerate + NADPH  (cytosol)
   Genes: Soil802|Soil802.peg.1986

1331. MNXR100906_c
   (S)-2-Acetolactate <-> 2 Oxo 3 hydroxyisovalerate  (cytosol)
   Genes: Soil802|Soil802.peg.1986

1332. MNXR138196_c
   L Cystathionine C7H14N2O4S + H2O -> Ammonium + Pyruvate + L-Homocysteine  (cytosol)
   Genes: Soil802|Soil802.peg.2025

1333. MNXR101425_c
   H+ + H2O + 5-Methylcytosine -> Ammonium + Thymine  (cytosol)
   Genes: Soil802|Soil802.peg.394

1334. MNXR142014_c
   CoA + O-Succinylbenzoate + ATP -> H+ + Diphosphate + AMP + Succinylbenzoyl CoA  (cytosol)
   Genes: Soil802|Soil802.peg.3959

1335. MNXR142018_c
   Succinylbenzoyl CoA -> CoA + 1,4-Dihydroxy-2-naphthoate  (cytosol)
   Genes: Soil802|Soil802.peg.3957

1336. MNXR105340_c
   NADP+ + Isocitrate <-> H+ + Oxalosuccinate + NADPH  (cytosol)
   Genes: Soil802|Soil802.peg.2535

1337. MNXR105305_c
   H+ + Oxalosuccinate -> CO2 + 2-Oxoglutarate  (cytosol)
   Genes: Soil802|Soil802.peg.2535

1338. MNXR123084_c
   D-threo-isocitrate + NADP+ <-> H+ + Oxalosuccinate + NADPH  (cytosol)
   Genes: Soil802|Soil802.peg.2535

1339. MNXR95387_c
   Isocitrate <-> H2O + cis Aconitate  (cytosol)
   Genes: Soil802|Soil802.peg.269

1340. MNXR95386_c
   Citrate <-> H2O + cis Aconitate  (cytosol)
   Genes: Soil802|Soil802.peg.269

1341. MNXR115664_c
   H2O + cis Aconitate <-> D-threo-isocitrate  (cytosol)
   Genes: Soil802|Soil802.peg.269

1342. MNXR118496_c
   Citrate <-> D-threo-isocitrate  (cytosol)
   Genes: Soil802|Soil802.peg.269

1343. MNXR115984_c
   D-threo-isocitrate + NAD+ -> NADH + CO2 + 2-Oxoglutarate  (cytosol)
   Genes: Soil802|Soil802.peg.1424 or Soil802|Soil802.peg.1990 or Soil802|Soil802.peg.3752

1344. MNXR96731_c
   Citrate -> Acetate + Oxaloacetate  (cytosol)
   Genes: Soil802|Soil802.peg.3488 or Soil802|Soil802.peg.3489

1345. MNXR101327_c
   H+ + Malonyl-[acyl-carrier protein] -> Acetyl-ACP + CO2  (cytosol)
   Genes: Soil802|Soil802.peg.3049

1346. MNXR109245_c
   Malonyl-[acyl-carrier protein] + Butyryl ACP -> CO2 + 3-Oxohexanoyl-[acyl-carrier protein] + Acyl carrier protein  (cytosol)
   Genes: Soil802|Soil802.peg.3047 and Soil802|Soil802.peg.3049

1347. MNXR109254_c
   Decanoyl ACP + Malonyl-[acyl-carrier protein] -> CO2 + 3-Oxododecanoyl-[acyl-carrier protein] + Acyl carrier protein  (cytosol)
   Genes: Soil802|Soil802.peg.3047 and Soil802|Soil802.peg.3049

1348. MNXR108883_c
   2 H+ + NADH + But-2-enoyl-[acyl-carrier protein] -> Butyryl ACP + NAD+  (cytosol)
   Genes: Soil802|Soil802.peg.577

1349. MNXR108884_c
   Butyryl ACP + NADP+ <-> H+ + But-2-enoyl-[acyl-carrier protein] + NADPH  (cytosol)
   Genes: Soil802|Soil802.peg.3256 or Soil802|Soil802.peg.363 or Soil802|Soil802.peg.577

1350. MNXR109252_c
   Decanoyl ACP + NAD+ <-> H+ + NADH + Trans-Dec-2-enoyl-[acyl-carrier protein]  (cytosol)
   Genes: Soil802|Soil802.peg.577

1351. MNXR109253_c
   Decanoyl ACP + NADP+ <-> H+ + Trans-Dec-2-enoyl-[acyl-carrier protein] + NADPH  (cytosol)
   Genes: Soil802|Soil802.peg.3256 or Soil802|Soil802.peg.363 or Soil802|Soil802.peg.577

1352. MNXR107368_c
   H2O + L-Isoleucine + NAD+ <-> H+ + NADH + Ammonium + (S)-3-Methyl-2-oxopentanoate  (cytosol)
   Genes: Soil802|Soil802.peg.1523

1353. MNXR97360_c
   (R)-2,3-Dihydroxy-3-methylpentanoate -> H2O + R 2 Oxo 3 methylpentanoate C6H9O3  (cytosol)

1354. MNXR100816_c
   H2O + L-Isoleucine + NAD+ <-> H+ + NADH + Ammonium + R 2 Oxo 3 methylpentanoate C6H9O3  (cytosol)
   Genes: Soil802|Soil802.peg.1523

1355. MNXR102303_c
   2 H+ + NADH + 1-Pyrroline-5-carboxylate -> L-Proline + NAD+  (cytosol)
   Genes: Soil802|Soil802.peg.3990

1356. MNXR115703_c
   2 H+ + anthraniloyl-CoA + O2 + 2 NAD(P)H -> 2-amino-5-oxocyclohex-1-enecarboxyl-CoA + H2O + 2 NAD(P)+  (cytosol)
   Genes: Soil802|Soil802.peg.1174